Path2Models BMID000000140933: Synthesis and degradation of ketone bodies
Organism: Mycobacterium tuberculosis (strain F11)
2 reactions and 12 genes.
The model assigns no subsystems; reactions are grouped by the KEGG pathway of their KEGG reaction, so a group may be only a fragment of its pathway. Arrows are two-way because the pipeline did not curate directions.

1. succinyl-CoA:acetoacetate CoA-transferase (MNXR3946_i), EC 2.8.3.5
   acetoacetate + succinyl-CoA(5-) <-> acetoacetyl-CoA(4-) + succinate(2-)  (intracellular)
   Genes: TBFG_12525 or TBFG_12526

2. Acetyl-CoA:acetyl-CoA C-acetyltransferase (MNXR341_i), EC 2.3.1.16, 2.3.1.9
   CoA + acetoacetyl-CoA(4-) <-> 2 acetyl-CoA(4-)  (intracellular)
   Genes: TBFG_10246 or TBFG_10876 or TBFG_10932 or TBFG_11092 or TBFG_11158 or TBFG_11355 or TBFG_11895 or TBFG_13556 or TBFG_13579 or TBFG_13589